A KEGG organism pathway
Organism: Burkholderia mallei 2000031063 (Prokaryotes > Bacteria > Betaproteobacteria > Burkholderia)
Derived from the reference map by orthology, which does not show that the pathway is active here.

## Reaction sequence 1
Step 1: D-Glucose 1-phosphate => dTDP-glucose. dTTP + D-Glucose 1-phosphate <=> Diphosphate + dTDP-glucose (R02328, EC 2.7.7.24). Catalysed by glucose-1-phosphate thymidylyltransferase: DM57_789.
Step 2: dTDP-glucose => dTDP-4-oxo-6-deoxy-D-glucose. dTDP-glucose <=> dTDP-4-oxo-6-deoxy-D-glucose + H2O (R06513, EC 4.2.1.46). Catalysed by dTDP-glucose 4,6-dehydratase: DM57_790.
Step 3: dTDP-4-oxo-6-deoxy-D-glucose <=> dTDP-4-dehydro-beta-L-rhamnose (R06514, EC 5.1.3.13). Catalysed by dTDP-4-dehydrorhamnose 3,5-epimerase: DM57_788.
Step 4: dTDP-4-dehydro-beta-L-rhamnose => dTDP-L-rhamnose. dTDP-L-rhamnose + NADP+ <=> dTDP-4-dehydro-beta-L-rhamnose + NADPH + H+ (R02777, EC 1.1.1.133). Catalysed by dTDP-4-dehydrorhamnose reductase: DM57_787.

## Further reactions
* D-Glucose 1-phosphate <=> D-Glucose 6-phosphate (R08639, EC 5.4.2.2). Catalysed by phosphomannomutase / phosphoglucomutase: DM57_970.
* 1D-myo-Inositol 3-phosphate => myo-Inositol. 1D-myo-Inositol 3-phosphate + H2O <=> myo-Inositol + Orthophosphate (R01187, EC 3.1.3.25). Catalysed by myo-inositol-1(or 4)-monophosphatase: DM57_479.
* myo-Inositol => 2,4,6/3,5-Pentahydroxycyclohexanone. myo-Inositol + NAD+ <=> 2,4,6/3,5-Pentahydroxycyclohexanone + NADH + H+ (R01183, EC 1.1.1.18). Catalysed by myo-inositol 2-dehydrogenase / D-chiro-inositol 1-dehydrogenase: DM57_2974, DM57_2975.
* D-Glucose => D-Glucose 6-phosphate. ATP + D-Glucose <=> ADP + D-Glucose 6-phosphate (R00299, EC 2.7.1.2). Catalysed by glucokinase: DM57_915.

Name of this pathway: Streptomycin biosynthesis - Burkholderia mallei 2000031063
KEGG pathway bmai00521
Class: Metabolism > Biosynthesis of other secondary metabolites

## Modules complete in this genome
* dTDP-L-Rha biosynthesis, Glc-1P => dTDP-L-Rha (M00793)
